One subsystem of 2015_12_10_model (marichards/methanococcus), a genome-scale metabolic model of an organism or community that the file does not name: 8 reactions and 7 genes.

1. Chorismate pyruvate-lyase (amino-accepting), EC 4.1.3.27
   NH3 + Chorismate -> H+ + H2O + Pyruvate + Anthranilate  (cytosol)
   Genes: mmp1006 and mmp1005

2. N-(5-Phospho-D-ribosyl)anthranilate:pyrophosphate, EC 2.4.2.18
   PRPP + Anthranilate -> PPi + N-5-phosphoribosyl-anthranilate  (cytosol)
   Genes: mmp1007

3. N-(5-Phospho-beta-D-ribosyl)anthranilate ketol-isomerase, EC 5.3.1.24
   N-5-phosphoribosyl-anthranilate <-> 1-(2-carboxyphenylamino)-1-deoxyribulose 5-phosphate  (cytosol)
   Genes: mmp1004

4. 1-(2-Carboxyphenylamino)-1-deoxy-D-ribulose-5-phosphate, EC 4.1.1.48
   H+ + 1-(2-carboxyphenylamino)-1-deoxyribulose 5-phosphate -> CO2 + H2O + Indoleglycerol phosphate  (cytosol)
   Genes: mmp1008

5. (1S,2R)-1-C-(indol-3-yl)glycerol 3-phosphate, EC 4.1.2.8, 4.2.1.20
   Indoleglycerol phosphate <-> Glyceraldehyde3-phosphate + indol  (cytosol)
   Genes: mmp1002 and mmp1003

6. L-Serine hydro-lyase (adding indoleglycerol-phosphate), EC 4.2.1.20
   L-Serine + indol -> H2O + L-Tryptophan  (cytosol)
   Genes: mmp1002 and mmp1003

7. L-Serine hydro-lyase (adding indoleglycerol-phosphate), EC 4.2.1.20
   L-Serine + Indoleglycerol phosphate -> H2O + Glyceraldehyde3-phosphate + L-Tryptophan  (cytosol)
   Genes: mmp1002 and mmp1003

8. Chorismate pyruvate-lyase (amino-accepting), EC 4.1.3.27
   L-Glutamine + Chorismate -> H+ + L-Glutamate + Pyruvate + Anthranilate  (cytosol)
   Genes: mmp1006 and mmp1005

Genes: mmp1002, mmp1003, mmp1008, mmp1006, mmp1005, mmp1004, mmp1007

Subsystem: Tryptophan Synthesis